One subsystem of AGORA2 Pseudomonas aeruginosa CI27, a genome-scale metabolic model of Pseudomonas aeruginosa CI27, version 2.01: 3 reactions and 6 genes.
Reactions are grouped by the subsystem they have in other AGORA2 strains.

1. 2-dehydro-3-deoxy-6-phosphogalactonate aldolase, EC 4.1.2.21
   2-Dehydro-3-deoxy-D-galactonate 6-phosphate <=> Glyceraldehyde 3-phosphate + Pyruvate  (cytoplasm)
   Genes: WP_003099587.1 or PACI27_RS03130
   MetaNetX MNXR55208

2. UTP-Glucose-1-Phosphate Uridylyltransferase, EC 2.7.7.9
   D-Glucose 1-phosphate + H+ + UTP <=> Diphosphate + UDPglucose  (cytoplasm)
   Genes: PACI27_RS15990 or WP_003088639.1
   MetaNetX MNXR69105

3. UDPglucose 4-Epimerase, EC 5.1.3.2
   UDPglucose <=> UDP-D-galactose(2-)  (cytoplasm)
   Genes: PACI27_RS04715 or PACI27_RS31785
   KEGG R00291; MetaNetX MNXR105057

Subsystem: Galactose metabolism